Valine, leucine and isoleucine biosynthesis in Pirellula staleyi (strain ATCC 27377 / DSM 6068 / ICPB 4128)
Subsystem of Path2Models BMID000000140413, a genome-scale metabolic model of Pirellula staleyi (strain ATCC 27377 / DSM 6068 / ICPB 4128). It holds 24 reactions and 11 genes.
The model assigns no subsystems; reactions are grouped by the KEGG pathway of their KEGG reaction, so a group may be only a fragment of its pathway. Arrows are two-way because the pipeline did not curate directions.

1. R03898, EC 4.2.1.35
   H2O + citraconate(2-) <=> D-erythro-3-methylmalate(2-)  (intracellular)
   Genes: Psta_3945 or Psta_3946

2. (2R,3S)-3-methylmalate:NAD+ oxidoreductase, EC 1.1.1.85, 1.1.1.n5
   NADH(2-) + CO(2) + 2-oxobutanoate <=> D-erythro-3-methylmalate(2-) + NAD(+)  (intracellular)
   Genes: Psta_2334

3. 3-Isopropylmalate:NAD+ oxidoreductase, EC 1.1.1.85
   H(+) + NADH(2-) + (2S)-2-isopropyl-3-oxosuccinate(2-) <=> NAD(+) + (2R,3S)-3-isopropylmalate(2-)  (intracellular)
   Genes: Psta_2334

4. 3-Isopropylmalate hydro-lyase, EC 4.2.1.33
   (2R,3S)-3-isopropylmalate(2-) <=> 2-isopropylmaleate(2-) + H2O  (intracellular)
   Genes: Psta_3945 or Psta_3946

5. 2-Isopropylmalate hydro-lyase, EC 4.2.1.33
   (2S)-2-isopropylmalate(2-) <=> 2-isopropylmaleate(2-) + H2O  (intracellular)
   Genes: Psta_3945 or Psta_3946

6. L-leucine:NAD+ oxidoreductase (deaminating), EC 1.4.1.9
   H(+) + NADH(2-) + NH4(+) + 4-methyl-2-oxopentanoate <=> L-leucine zwitterion + H2O + NAD(+)  (intracellular)
   Genes: Psta_0643

7. L-Leucine:2-oxoglutarate aminotransferase, EC 2.6.1.42, 2.6.1.6, 2.6.1.67
   4-methyl-2-oxopentanoate + L-glutamate <=> L-leucine zwitterion + 2-oxoglutarate  (intracellular)
   Genes: Psta_0643

8. L-Valine:2-oxoglutarate aminotransferase, EC 2.6.1.42, 2.6.1.6
   3-methyl-2-oxobutanoate + L-glutamate <=> L-valine zwitterion + 2-oxoglutarate  (intracellular)
   Genes: Psta_0643

9. L-Isoleucine:2-oxoglutarate aminotransferase, EC 2.6.1.42, 2.6.1.67
   2-oxoglutarate + L-isoleucine zwitterion <=> (S)-3-methyl-2-oxovalerate + L-glutamate  (intracellular)
   Genes: Psta_0643

10. (R)-2,3-Dihydroxy-3-methylpentanoate hydro-lyase, EC 4.2.1.9
   H2O + (S)-3-methyl-2-oxovalerate <=> (2R,3R)-2,3-dihydroxy-3-methylpentanoate  (intracellular)
   Genes: Psta_3292

11. (R)-2,3-Dihydroxy-3-methylpentanoate:NADP+ oxidoreductase (isomerizing), EC 1.1.1.86
   H(+) + (R)-3-hydroxy-3-methyl-2-oxopentanoate + NADPH <=> (2R,3R)-2,3-dihydroxy-3-methylpentanoate + NADP(+)  (intracellular)
   Genes: Psta_4689

12. (R)-2,3-Dihydroxy-3-methylbutanoate:NADP+ oxidoreductase (isomerizing), EC 1.1.1.86
   H(+) + 3-hydroxy-3-methyl-2-oxobutanoate + NADPH <=> NADP(+) + 2,3-dihydroxy-3-methylbutanoate  (intracellular)
   Genes: Psta_4689

13. 2,3-Dihydroxy-3-methylbutanoate hydro-lyase, EC 4.2.1.9
   2,3-dihydroxy-3-methylbutanoate <=> H2O + 3-methyl-2-oxobutanoate  (intracellular)
   Genes: Psta_3292

14. acetyl-CoA:3-methyl-2-oxobutanoate C-acetyltransferase (thioester-hydrolysing, carboxymethyl-forming), EC 2.3.3.13, 4.1.3.12
   H2O + acetyl-CoA(4-) + 3-methyl-2-oxobutanoate <=> H(+) + CoA + (2S)-2-isopropylmalate(2-)  (intracellular)
   Genes: Psta_3255 or Psta_4375

15. L-Valine:pyruvate aminotransferase, EC 2.6.1.66
   3-methyl-2-oxobutanoate + L-alanine zwitterion <=> L-valine zwitterion + pyruvate  (intracellular)
   Genes: Psta_0643

16. pyruvate:2-oxobutanoate acetaldehydetransferase (decarboxylating), EC 2.2.1.6, 4.1.3.18
   H(+) + 2-oxobutanoate + pyruvate <=> (S)-2-hydroxy-2-ethyl-3-oxobutanoate + CO(2)  (intracellular)
   Genes: Psta_1779 or Psta_4688

17. (S)-2-Aceto-2-hydroxybutanoate:NADP+ oxidoreductase (isomerizing), EC 1.1.1.86, 5.4.99.3
   (S)-2-hydroxy-2-ethyl-3-oxobutanoate <=> (R)-3-hydroxy-3-methyl-2-oxopentanoate  (intracellular)
   Genes: Psta_4689

18. pyruvate:pyruvate acetaldehydetransferase (decarboxylating), EC 2.2.1.6, 4.1.3.18
   H(+) + 2 pyruvate <=> CO(2) + 2-acetyllactate  (intracellular)
   Genes: Psta_1779 or Psta_4688

19. 2-Acetolactate methylmutase, EC 1.1.1.86, 5.4.99.3
   3-hydroxy-3-methyl-2-oxobutanoate <=> 2-acetyllactate  (intracellular)
   Genes: Psta_4689

20. R01652, EC 1.1.1.85
   H(+) + (2S)-2-isopropyl-3-oxosuccinate(2-) <=> CO(2) + 4-methyl-2-oxopentanoate  (intracellular)
   Genes: Psta_2334

21. L-Valine:NAD+ oxidoreductase(deaminating), EC 1.4.1.23, 1.4.1.9
   H(+) + NADH(2-) + NH4(+) + 3-methyl-2-oxobutanoate <=> L-valine zwitterion + H2O + NAD(+)  (intracellular)
   Genes: Psta_0643

22. L-Isoleucine:NAD+ oxidoreductase(deaminating), EC 1.4.1.9
   H2O + L-isoleucine zwitterion + NAD(+) <=> H(+) + NADH(2-) + NH4(+) + (S)-3-methyl-2-oxovalerate  (intracellular)
   Genes: Psta_0643

23. L-threonine ammonia-lyase (2-oxobutanoate-forming), EC 4.3.1.19
   NH4(+) + 2-oxobutanoate <=> L-threonine zwitterion  (intracellular)
   Genes: Psta_3034

24. (R)-2-Methylmalate hydro-lyase, EC 4.2.1.35
   H2O + citraconate(2-) <=> D-citramalate(2-)  (intracellular)
   Genes: Psta_3945 or Psta_3946

Genes: Psta_3034, Psta_0643, Psta_3945, Psta_3946, Psta_2334, Psta_4689, Psta_3255, Psta_4375, Psta_3292, Psta_1779, Psta_4688